434924.5 (emmamglass/Bacterial_Pathogens_GENRE_Database): Geraniol degradation
Organism: Coxiella burnetii CbuK_Q154
3 reactions and 3 genes.
The model file names no subsystems; reactions are grouped by the subsystem or pathway that their identifiers have in BiGG, VMH, KEGG or MetaCyc, so a group may be only a fragment of its pathway.
Gene identifiers with a prefix, such as cbc:CbuK_1317, appear to be sequence matches in KEGG and can belong to other species.

reaction | equation | compartment | EC | gene rule | PMID
3-Hydroxy-3-(4-Methylpent-3-En-1-Yl)Glutaryl-Coa Acetate-Lyase (7-Methyl-3-Oxooct-6-Enoyl-Coa-Forming) | 3-Hydroxy-3-(4-methylpent-3-en-1-yl)glutaryl-CoA <=> 7-Methyl-3-oxo-6-octenoyl-CoA + Acetate | cytosol | 4.1.3.26, 4.1.3.4 | cbc:CbuK_1317 | -
3-hydroxy-5-methylhex-4-enoyl-CoA hydro-lyase | (2E)-5-Methylhexa-2,4-dienoyl-CoA + H2O <=> 3-Hydroxy-5-methylhex-4-enoyl-CoA | cytosol | 4.2.1.-, 4.2.1.17 | cbc:CbuK_1262 or tmc:LMI_2021 | -
3-hydroxy-5-methylhex-4-enoyl-CoA:NAD+ oxidoreductase | 3-Hydroxy-5-methylhex-4-enoyl-CoA + NAD <=> 5-Methyl-3-oxo-4-hexenoyl-CoA + NADH + H+ | cytosol | 1.1.1.35 | cbc:CbuK_1262 | -